One subsystem of AGORA2 Staphylococcus aureus M1521, a genome-scale metabolic model of Staphylococcus aureus M1521, version 2.01: 19 reactions and 20 genes.

1. Methyltransferase, EC 2.1.1.-
   5 Methyltetrahydropteroyltri L glutamate + S-Adenosyl-L-homocysteine + proton ⇌ S-Adenosyl-L-methionine + Tetrahydropteroyltri L glutamate  (cytosol)
   Genes: UEE_RS17160
   MetaNetX MNXR29256

2. S-adenosylhomocysteine nucleosidase reversible, EC 3.2.2.9
   S-Adenosyl-L-homocysteine + Water ⇌ Adenine + S-Ribosyl-L-homocysteine  (cytosol)
   Genes: UEE_RS09855 and UEE_RS09855
   MetaNetX MNXR579

3. S-ribosylhomocysteine cleavage enzyme, EC 4.4.1.21
   S-Ribosyl-L-homocysteine → 4,5-dihydroxy-2,3-pentanedione + L-homocysteine  (cytosol)
   Genes: UEE_RS12660
   MetaNetX MNXR4623

4. Cystathionine Beta-Synthase, EC 4.2.1.22
   L-homocysteine + L-serine → L-cystathionine + Water  (cytosol)
   Genes: 1158499.3.2699_8.peg or 1158499.3.2753_5.peg
   Rhea 10115; KEGG R01290; MetaNetX MNXR97019

5. Cystathionine G-Lyase, EC 4.4.1.1
   L-cystathionine + Water → 2-Oxobutanoate + L-cysteine + Ammonium  (cytosol)
   Genes: UEE_RS17540
   Rhea 14008; KEGG R01001; MetaNetX MNXR97012

6. O-succinylhomoserine lyase (elimination), reversible, EC 4.2.99.9
   Water + O-Succinyl-L-homoserine ⇌ 2-Oxobutanoate + proton + Ammonium + Succinate  (cytosol)
   Genes: UEE_RS17175
   MetaNetX MNXR84197

7. O-succinylhomoserine lyase reversible, EC 4.2.99.9
   L-cysteine + O-Succinyl-L-homoserine ⇌ L-cystathionine + proton + Succinate  (cytosol)
   Genes: UEE_RS17175
   MetaNetX MNXR15065

8. cystathionine b-lyase, EC 4.4.1.8
   L-cystathionine + Water → L-homocysteine + Ammonium + Pyruvate  (cytosol)
   Genes: UEE_RS17170
   MetaNetX MNXR93712

9. Methionine Synthase, EC 2.1.1.13
   5-Methyltetrahydrofolate + L-homocysteine → proton + L-methionine + 5,6,7,8-Tetrahydrofolate  (cytosol)
   Rhea 11175; KEGG R00946; MetaNetX MNXR101481

10. Methionine Adenosyltransferase, EC 2.5.1.6
   ATP + Water + L-methionine → S-Adenosyl-L-methionine + hydrogenphosphate + Diphosphate  (cytosol)
   Genes: UEE_RS10855
   Rhea 21083; KEGG R00177; MetaNetX MNXR101407

11. L-methionine-S-oxide reductase, reversible, EC 1.8.4.13, 1.8.4.14
   L-Methionine Sulfoxide + Reduced thioredoxin ⇌ Water + L-methionine + Oxidized thioredoxin  (cytosol)
   Genes: UEE_RS08710 or UEE_RS15240
   MetaNetX MNXR83306

12. cysteine synthase (Thiosulfate), EC 2.5.1.47
   O-Acetyl-L-serine + Reduced thioredoxin + thiosulfate(2-) ⇌ Acetate + L-cysteine + proton + Sulfite + Oxidized thioredoxin  (cytosol)
   Genes: UEE_RS17820 or UEE_RS15990
   MetaNetX MNXR82091

13. Cysteine Desulfhydrase, EC 4.4.1.1
   L-cysteine + Water → Hydrogen sulfide + Ammonium + Pyruvate  (cytosol)
   Genes: UEE_RS17540 or UEE_RS17170
   MetaNetX MNXR82085

14. cysteine synthase, EC 2.5.1.47
   O-Acetyl-L-serine + Hydrogen sulfide → Acetate + L-cysteine + proton  (cytosol)
   Genes: 1158499.3.2699_8.peg or 1158499.3.2753_5.peg
   MetaNetX MNXR30965

15. O-Acetyl-L-homoserine succinate-lyase (adding cysteine), EC 2.5.1.48
   O-Acetyl-L-homoserine + L-cysteine → Acetate + L-cystathionine + proton  (cytosol)
   Genes: 1158499.3.2624.peg
   MetaNetX MNXR79604

16. 5 methyltetrahydropteroyltriglutamate homocysteine S methyltransferase, EC 2.1.1.14
   5 Methyltetrahydropteroyltri L glutamate + L-homocysteine → L-methionine + Tetrahydropteroyltri L glutamate  (cytosol)
   Genes: 1158499.3.2621_18.peg
   MetaNetX MNXR7613

17. homoserine O-trans-acetylase, EC 2.3.1.31
   Acetyl-CoA + L-homoserine ⇌ O-Acetyl-L-homoserine + Coenzyme A  (cytosol)
   Genes: 1158499.3.2289.peg
   MetaNetX MNXR3046

18. Serine acetyltransferase (EC 2.3.1.30)
   Acetyl-CoA + L-serine → O-Acetyl-L-serine + Coenzyme A  (cytosol)
   Genes: 1158499.3.47_1.peg or 1158499.3.909_3.peg
   MetaNetX MNXR4808

19. L-Serine Ammonia-Lyase Ec:4.3.1.17
   L-serine → Ammonium + Pyruvate  (cytosol)
   Genes: UEE_RS14595 and UEE_RS14600
   MetaNetX MNXR84190

Subsystem: Methionine and cysteine metabolism